# De Novo Triacylglycerol Biosynthesis TG(16:0/18:0/20:0) (SMP0095966, PW096989)

Organism: Drosophila melanogaster
Category: Metabolic

## Steps
1. NADH + Dihydroxyacetone phosphate + Hydrogen Ion => NAD + Glycerol 3-phosphate; catalysed by Glycerol-3-phosphate dehydrogenase [NAD(+)], cytoplasmic (Gpdh)
2. Palmityl-CoA + Glycerol 3-phosphate => Coenzyme A + LPA(16:0/0:0); catalysed by BcDNA.GH07066 (mino)
3. Transport: LPA(16:0/0:0) [Mitochondrial Outer Membrane] => LPA(16:0/0:0) [Endoplasmic Reticulum Membrane]
4. Stearoyl-CoA + LPA(16:0/0:0) => Coenzyme A + PA(16:0/18:0); catalysed by 1-acyl-sn-glycerol-3-phosphate acyltransferase (Agpat1)
5. Water + PA(16:0/18:0) => DG(16:0/18:0/0:0) + Phosphate; catalysed by Phosphatidate phosphatase (wun)
6. Eicosanoyl-CoA + DG(16:0/18:0/0:0) => Coenzyme A + TG(16:0/18:0/20:0); catalysed by O-acyltransferase (CG8112)

## Linked pathways
Glycolysis via Dihydroxyacetone phosphate

## Proteins
Putative phosphatidate phosphatase (wun, Q9V576); BcDNA.GH07066 (mino, Q9Y137); O-acyltransferase (CG8112, Q8MYW9); 1-acyl-sn-glycerol-3-phosphate acyltransferase (Agpat1, Q9VYJ4); Glycerol-3-phosphate dehydrogenase [NAD(+)], cytoplasmic (Gpdh, Q9VML0)

## Metabolites
Coenzyme A; DG(16:0/18:0/0:0); Dihydroxyacetone phosphate; Eicosanoyl-CoA; Glycerol 3-phosphate; Hydrogen Ion; LPA(16:0/0:0); NAD; NADH; PA(16:0/18:0); Palmityl-CoA; Phosphate; Stearoyl-CoA; TG(16:0/18:0/20:0); Water

## Summary
A triglyceride (TG, triacylglycerol, TAG, or triacylglyceride) is an ester derived from glycerol and three fatty acids. Triglycerides are the main constituents of body fat in humans and other animals, as well as vegetable fat (Wikipedia). De novo biosynthesis of triglycerides is also known as the phosphatidic acid pathway. All membrane-localized enzymes are coloured dark green in the image. First, dihydroxyacetone phosphate (or glycerone phosphate) from glycolysis is used by the cytoplasmic enzyme glycerol-3-phosphate dehydrogenase [NAD(+)] to synthesize sn-glycerol 3-phosphate. Second, the mitochondrial outer membrane enzyme glycerol-3-phosphate acyltransferase esterifies an acyl-group to the sn-1 position of sn-glycerol 3-phosphate to form 1-acyl-sn-glycerol 3-phosphate (lysophosphatidic acid or LPA). The next three steps are localized to the endoplasmic reticulum membrane. The enzyme 1-acyl-sn-glycerol-3-phosphate acyltransferase converts LPA into phosphatidic acid (1,2-diacyl-sn-glycerol 3-phosphate) by esterifying an acyl-group to the sn-2 position of the glycerol backbone. Next, phosphatidate phosphatase catalyzes the conversion of phosphatidic acid into diacylglycerol. Last, the enzyme diacylglycerol O-acyltransferase synthesizes triacylglycerol from diacylglycerol and a fatty acyl-CoA.